# Metabolic pathways - Colletotrichum fioriniae (part 7 of 11)
KEGG pathway cfj01100
Organism: Colletotrichum fioriniae (Eukaryotes > Fungi > Ascomycetes > Sordariomycetes)
Genes are placed on KEGG's reference pathway by orthology. The organism may not use every step.

[Further reactions]
* Malonyl-[acyl-carrier protein] + Hexadecanoyl-[acp] <=> 3-Oxostearoyl-[acp]. Hexadecanoyl-[acp] + Malonyl-[acyl-carrier protein] <=> 3-Oxostearoyl-[acp] + Acyl-carrier protein + CO2 (R07762, EC 2.3.1.179, 2.3.1.199). Catalysed by 3-oxoacyl-[acyl-carrier-protein] synthase II: CFIO01_08557; fatty acid elongase 3: CFIO01_09535, CFIO01_09942.
* 3-Oxostearoyl-[acp] <=> (3R)-3-Hydroxyoctadecanoyl-[acyl-carrier protein]. 3-Oxostearoyl-[acp] + NADPH + H+ <=> (3R)-3-Hydroxyoctadecanoyl-[acyl-carrier protein] + NADP+ (R07763, EC 1.1.1.100). Catalysed by 3-oxoacyl-[acyl-carrier protein] reductase: CFIO01_04656, CFIO01_05657, CFIO01_06147, CFIO01_06847, CFIO01_07258, CFIO01_08920, CFIO01_09649, CFIO01_13621.
* Octanoic acid <=> [Lipoyl-carrier protein E2]-N6-octanoyl-L-lysine. ATP + Octanoic acid + Lipoyl-carrier protein E2 <=> [Lipoyl-carrier protein E2]-N6-octanoyl-L-lysine + AMP + Diphosphate (R12429, EC 6.3.1.20). Catalysed by lipoate---protein ligase: CFIO01_11900.
* Hexadecanoic acid <=> Palmitoyl-CoA. Palmitoyl-CoA + H2O <=> CoA + Hexadecanoic acid (R01274, EC 3.1.2.22). Catalysed by palmitoyl-protein thioesterase: CFIO01_09005.
* Palmitoyl-CoA + Retinol <=> CoA + Retinyl palmitate (R02367, EC 2.3.1.76). Catalysed by diacylglycerol O-acyltransferase 1: CFIO01_03366.
* Retinol <=> Retinal. Retinol + NAD+ <=> Retinal + NADH + H+ (R02124, EC 1.1.1.1). Catalysed by S-(hydroxymethyl)glutathione dehydrogenase / alcohol dehydrogenase: CFIO01_02379; alcohol dehydrogenase, propanol-preferring: CFIO01_01777, CFIO01_04564, CFIO01_04677, CFIO01_05625, CFIO01_06602, CFIO01_08047, CFIO01_08868, CFIO01_09526, CFIO01_10723, CFIO01_13004.
* Links Retinol and Retinyl ester. Acyl-CoA + Retinol <=> CoA + Retinyl ester (R02366, EC 2.3.1.76). Catalysed by diacylglycerol O-acyltransferase 1: CFIO01_03366.
* 11-cis-Retinol <=> 11-cis-Retinyl palmitate. Palmitoyl-CoA + 11-cis-Retinol <=> CoA + 11-cis-Retinyl palmitate (R08381, EC 2.3.1.76). Catalysed by diacylglycerol O-acyltransferase 1: CFIO01_03366.
* CoA <=> Acyl-carrier protein. CoA + Apo-[acyl-carrier protein] <=> Adenosine 3',5'-bisphosphate + Acyl-carrier protein (R01625, EC 2.7.8.-). Catalysed by 4'-phosphopantetheinyl transferase: CFIO01_07541.
* Hexadecanoyl-[acp] <=> Palmitoyl-CoA. Hexadecanoyl-[acp] + CoA <=> Palmitoyl-CoA + Acyl-carrier protein (R10700, EC 2.3.1.86). Catalysed by fatty acid synthase subunit beta, fungi type: CFIO01_03118.
* Malonyl-CoA <=> Very-long-chain 3-oxoacyl-CoA. Very-long-chain acyl-CoA + Malonyl-CoA <=> Very-long-chain 3-oxoacyl-CoA + CO2 + CoA (R10825, EC 2.3.1.199). Catalysed by fatty acid elongase 3: CFIO01_09535, CFIO01_09942.
* Acetoacetyl-CoA <=> Acetoacetate. Succinyl-CoA + Acetoacetate <=> Succinate + Acetoacetyl-CoA (R00410, EC 2.8.3.5). Catalysed by 3-oxoacid CoA-transferase: CFIO01_02179, CFIO01_04249.
* Acetoacetyl-CoA <=> Acetoacetate. ATP + Acetoacetate + CoA <=> AMP + Diphosphate + Acetoacetyl-CoA (R01357, EC 6.2.1.16). Catalysed by acetoacetyl-CoA synthetase: CFIO01_07017, CFIO01_08691.
* Acetoacetyl-CoA <=> (S)-3-Hydroxybutanoyl-CoA. (S)-3-Hydroxybutanoyl-CoA + NADP+ <=> Acetoacetyl-CoA + NADPH + H+ (R01976, EC 1.1.1.157). Catalysed by 3-hydroxybutyryl-CoA dehydrogenase: CFIO01_11434.
* Episterol <=> 5,7,24(28)-Ergostatrienol. Episterol + 2 Ferrocytochrome b5 + Oxygen + 2 H+ <=> 5,7,24(28)-Ergostatrienol + 2 Ferricytochrome b5 + 2 H2O (R07505). Catalysed by Delta7-sterol 5-desaturase: CFIO01_04916, CFIO01_13103.
* 24-Methylenecholesterol <=> 24-epi-Campesterol. 24-Methylenecholesterol + NADPH + H+ <=> 24-epi-Campesterol + NADP+ (R11096, EC 1.3.1.-). Catalysed by Delta24-sterol reductase: CFIO01_02649, CFIO01_05044.
* Carnosine <=> beta-Alanyl-N(pi)-methyl-L-histidine. S-Adenosyl-L-methionine + Carnosine <=> S-Adenosyl-L-homocysteine + beta-Alanyl-N(pi)-methyl-L-histidine (R02144, EC 2.1.1.22). Catalysed by carnosine N-methyltransferase: CFIO01_13515.
* 3-Oxopropanoate <=> beta-Alanine. beta-Alanine + 2-Oxoglutarate <=> 3-Oxopropanoate + L-Glutamate (R00908, EC 2.6.1.19). Catalysed by 4-aminobutyrate aminotransferase / (S)-3-amino-2-methylpropionate transaminase: CFIO01_01941, CFIO01_08549, CFIO01_09240.
* Methylmalonate <=> (R)-Methylmalonyl-CoA. Methylmalonate + CoA + ATP <=> (R)-Methylmalonyl-CoA + AMP + Diphosphate (R03383, EC 6.2.1.-). Catalysed by malonyl-CoA/methylmalonyl-CoA synthetase: CFIO01_01577.
* Propanoyl-CoA <=> 2-Methylacetoacetyl-CoA. Propanoyl-CoA + Acetyl-CoA <=> CoA + 2-Methylacetoacetyl-CoA (R00927, EC 2.3.1.16). Catalysed by acetyl-CoA acyltransferase 1: CFIO01_02175, CFIO01_08118, CFIO01_09820.
* Propanoyl-CoA <=> Enzyme N6-(S-propyldihydrolipoyl)lysine. Propanoyl-CoA + Enzyme N6-(dihydrolipoyl)lysine <=> CoA + Enzyme N6-(S-propyldihydrolipoyl)lysine (R10998, EC 2.3.1.168). Catalysed by 2-oxoisovalerate dehydrogenase E2 component (dihydrolipoyl transacylase): CFIO01_11164.
* L-Glutamate <=> L-Glutamine. L-Glutamine + H2O <=> L-Glutamate + Ammonia (R00256, EC 6.3.5.5). Catalysed by carbamoyl-phosphate synthase large subunit: CFIO01_03001; carbamoyl-phosphate synthase small subunit: CFIO01_05359; carbamoyl-phosphate synthase / aspartate carbamoyltransferase: CFIO01_12029.
* 2-Oxoglutaramate <=> 2-Oxoglutarate. 2-Oxoglutaramate + H2O <=> 2-Oxoglutarate + Ammonia (R00269, EC 3.5.1.3). Catalysed by omega-amidase: CFIO01_09856.
* 2-Oxoglutarate <=> L-Glutamate. 2 L-Glutamate + NAD+ <=> L-Glutamine + 2-Oxoglutarate + NADH + H+ (R00093, EC 1.4.1.14). Catalysed by glutamate synthase (NADH): CFIO01_07667.
* L-Glutamate <=> (S)-1-Pyrroline-5-carboxylate. (S)-1-Pyrroline-5-carboxylate + NAD+ + 2 H2O <=> L-Glutamate + NADH + H+ (R00707, EC 1.2.1.88). Catalysed by 1-pyrroline-5-carboxylate dehydrogenase: CFIO01_02460, CFIO01_05029, CFIO01_08808.
* 2-Oxoglutarate <=> L-Glutamate. L-Glutamate + NAD+ + H2O <=> 2-Oxoglutarate + Ammonia + NADH + H+ (R00243, EC 1.4.1.2). Catalysed by glutamate dehydrogenase: CFIO01_08692.
* Glycine + 2-Oxoglutarate <=> Glyoxylate + L-Glutamate. Glycine + H2O + Oxygen <=> Glyoxylate + Ammonia + Hydrogen peroxide (R00366, EC 1.4.3.3). Catalysed by D-amino-acid oxidase: CFIO01_08378, CFIO01_08563, CFIO01_11282, CFIO01_12986.
* Glyoxylate <=> (4R)-4-Hydroxy-2-oxoglutarate. (4R)-4-Hydroxy-2-oxoglutarate <=> Pyruvate + Glyoxylate (R00471, EC 4.1.3.16). Catalysed by 4-hydroxy-2-oxoglutarate aldolase: CFIO01_04102, CFIO01_04988, CFIO01_05142, CFIO01_05423, CFIO01_08392, CFIO01_08695, CFIO01_12712, CFIO01_13735.
* (4R)-4-Hydroxy-2-oxoglutarate <=> L-erythro-4-Hydroxyglutamate. L-erythro-4-Hydroxyglutamate + 2-Oxoglutarate <=> (4R)-4-Hydroxy-2-oxoglutarate + L-Glutamate (R05052, EC 2.6.1.1). Catalysed by aspartate aminotransferase, cytoplasmic: CFIO01_01828, CFIO01_08161, CFIO01_11788; aspartate aminotransferase, mitochondrial: CFIO01_00705.
* L-erythro-4-Hydroxyglutamate <=> L-1-Pyrroline-3-hydroxy-5-carboxylate. L-1-Pyrroline-3-hydroxy-5-carboxylate + NAD+ + 2 H2O <=> L-erythro-4-Hydroxyglutamate + NADH + H+ (R04444, EC 1.2.1.88). Catalysed by 1-pyrroline-5-carboxylate dehydrogenase: CFIO01_02460, CFIO01_05029, CFIO01_08808.
* L-erythro-4-Hydroxyglutamate <=> L-1-Pyrroline-3-hydroxy-5-carboxylate. L-1-Pyrroline-3-hydroxy-5-carboxylate + NADP+ + 2 H2O <=> L-erythro-4-Hydroxyglutamate + NADPH + H+ (R04445, EC 1.2.1.88). Catalysed by 1-pyrroline-5-carboxylate dehydrogenase: CFIO01_02460, CFIO01_05029, CFIO01_08808.
* L-erythro-4-Hydroxyglutamate <=> L-4-Hydroxyglutamate semialdehyde. L-erythro-4-Hydroxyglutamate + NADH + H+ <=> L-4-Hydroxyglutamate semialdehyde + NAD+ + H2O (R05051, EC 1.2.1.88). Catalysed by 1-pyrroline-5-carboxylate dehydrogenase: CFIO01_02460, CFIO01_05029, CFIO01_08808.
* L-Serine + Glyoxylate <=> Glycine + Hydroxypyruvate. L-Serine + Pyruvate <=> Hydroxypyruvate + L-Alanine (R00585, EC 2.6.1.51). Catalysed by alanine-glyoxylate transaminase / serine-glyoxylate transaminase / serine-pyruvate transaminase: CFIO01_06565.
* Pyridoxine <=> Pyridoxine phosphate. ATP + Pyridoxine <=> ADP + Pyridoxine phosphate (R01909, EC 2.7.1.35). Catalysed by pyridoxine kinase: CFIO01_08596.
* Glycine <=> L-Threonine. L-Threonine <=> Glycine + Acetaldehyde (R00751, EC 4.1.2.48). Catalysed by threonine aldolase: CFIO01_01419, CFIO01_04153, CFIO01_11914.
* alpha-Aminopropiononitrile <=> Alanine. alpha-Aminopropiononitrile + 2 H2O <=> Alanine + Ammonia (R03542, EC 3.5.5.1). Catalysed by nitrilase: CFIO01_00812, CFIO01_01033, CFIO01_05593, CFIO01_06272, CFIO01_09230, CFIO01_12423.
* gamma-Amino-gamma-cyanobutanoate <=> Glutamate. gamma-Amino-gamma-cyanobutanoate + 2 H2O <=> Glutamate + Ammonia (R01887, EC 3.5.5.1). Catalysed by nitrilase: CFIO01_00812, CFIO01_01033, CFIO01_05593, CFIO01_06272, CFIO01_09230, CFIO01_12423.
* Pyruvate <=> (S)-Lactate. (S)-Lactate + 2 Ferricytochrome c <=> Pyruvate + 2 Ferrocytochrome c + 2 H+ (R00196, EC 1.1.2.3). Catalysed by L-lactate dehydrogenase (cytochrome): CFIO01_01494, CFIO01_04987, CFIO01_06753, CFIO01_11966, CFIO01_13265.
* (S)-Lactate <=> Acetate. (S)-Lactate + Oxygen <=> Acetate + CO2 + H2O (R00319, EC 1.13.12.4). Catalysed by lactate 2-monooxygenase: CFIO01_10237.
* Acetate <=> Acetyl-CoA. Acetyl-CoA + H2O <=> CoA + Acetate (R00227, EC 3.1.2.1). Catalysed by acetyl-CoA hydrolase: CFIO01_02082.
* Acetate <=> Acetyl adenylate. ATP + Acetate <=> Diphosphate + Acetyl adenylate (R00316, EC 6.2.1.1). Catalysed by acetyl-CoA synthetase: CFIO01_12880.
* Acetyl adenylate <=> Acetyl-CoA. Acetyl adenylate + CoA <=> AMP + Acetyl-CoA (R00236, EC 6.2.1.1). Catalysed by acetyl-CoA synthetase: CFIO01_12880.
* Acetaldehyde <=> Acetate. Acetaldehyde + NAD+ + H2O <=> Acetate + NADH + H+ (R00710, EC 1.2.1.3). Catalysed by aldehyde dehydrogenase (NAD+): CFIO01_00375, CFIO01_00877, CFIO01_01939, CFIO01_04319, CFIO01_06659, CFIO01_07712.
* (R)-Lactate <=> Methylglyoxal. (R)-Lactate <=> Methylglyoxal + H2O (R09796, EC 4.2.1.130). Catalysed by D-lactate dehydratase: CFIO01_09832.
* Pyruvate <=> (R)-Lactate. (R)-Lactate + 2 Ferricytochrome c <=> Pyruvate + 2 Ferrocytochrome c + 2 H+ (R00197, EC 1.1.2.4). Catalysed by D-lactate dehydrogenase (cytochrome): CFIO01_01284, CFIO01_12112, CFIO01_12460.
* Acetyl phosphate <=> Acetate. Acetyl phosphate + H2O <=> Acetate + Orthophosphate (R00317, EC 3.6.1.7). Catalysed by acylphosphatase: CFIO01_11953.
* Pyruvate <=> Acetyl-CoA. Pyruvate + CoA + NAD+ <=> Acetyl-CoA + CO2 + NADH + H+ (R00209, EC 1.2.1.104). Catalysed by pyruvate dehydrogenase E1 component subunit alpha: CFIO01_08531; dihydrolipoyl dehydrogenase: CFIO01_08096; pyruvate dehydrogenase E2 component (dihydrolipoyllysine-residue acetyltransferase): CFIO01_05952.
* Pyruvate <=> (R)-Lactate. (R)-Lactate + NAD+ <=> Pyruvate + NADH + H+ (R00704, EC 1.1.1.28). Catalysed by D-lactate dehydrogenase: CFIO01_00850.
* Pyruvate <=> L-Cysteine. L-Cysteine + H2O <=> Hydrogen sulfide + Pyruvate + Ammonia (R00782, EC 4.4.1.1, 4.4.1.13). Catalysed by cystathionine gamma-lyase: CFIO01_11779; cysteine-S-conjugate beta-lyase: CFIO01_12728.
* L-Cystine <=> Thiocysteine. L-Cystine + H2O <=> Pyruvate + Ammonia + Thiocysteine (R02408, EC 4.4.1.1, 4.4.1.13). Catalysed by cystathionine gamma-lyase: CFIO01_11779; cysteine-S-conjugate beta-lyase: CFIO01_12728.
* L-Cysteate <=> 3-Sulfopyruvate. L-Cysteate + 2-Oxoglutarate <=> 3-Sulfopyruvate + L-Glutamate (R02433, EC 2.6.1.1). Catalysed by aspartate aminotransferase, cytoplasmic: CFIO01_01828, CFIO01_08161, CFIO01_11788; aspartate aminotransferase, mitochondrial: CFIO01_00705.
* Pyruvate <=> Mercaptopyruvate. Mercaptopyruvate + Thioredoxin <=> Hydrogen sulfide + Pyruvate + Thioredoxin disulfide (R03105, EC 2.8.1.2). Catalysed by thiosulfate/3-mercaptopyruvate sulfurtransferase: CFIO01_12284.
* 3-Sulfinylpyruvate <=> 3-Sulfino-L-alanine. 3-Sulfino-L-alanine + 2-Oxoglutarate <=> 3-Sulfinylpyruvate + L-Glutamate (R02619, EC 2.6.1.1). Catalysed by aspartate aminotransferase, cytoplasmic: CFIO01_01828, CFIO01_08161, CFIO01_11788; aspartate aminotransferase, mitochondrial: CFIO01_00705.
* 3-Sulfino-L-alanine <=> L-Cysteine. L-Cysteine + Oxygen <=> 3-Sulfino-L-alanine (R00893, EC 1.13.11.20). Catalysed by cysteine dioxygenase: CFIO01_00039.
* L-Cysteine + [Enzyme]-cysteine <=> [Enzyme]-S-sulfanylcysteine. [Enzyme]-cysteine + L-Cysteine <=> [Enzyme]-S-sulfanylcysteine + L-Alanine (R07460, EC 2.8.1.7). Catalysed by cysteine desulfurase: CFIO01_05527.
* 3-Sulfino-L-alanine <=> Hypotaurine. 3-Sulfino-L-alanine <=> Hypotaurine + CO2 (R02466, EC 4.1.1.15). Catalysed by glutamate decarboxylase: CFIO01_04808, CFIO01_08849, CFIO01_11476.
* Taurine <=> L-Cysteate. L-Cysteate <=> Taurine + CO2 (R01682, EC 4.1.1.15). Catalysed by glutamate decarboxylase: CFIO01_04808, CFIO01_08849, CFIO01_11476.
* Hypotaurine <=> Taurine. Hypotaurine + NADPH + H+ + Oxygen <=> Taurine + NADP+ + H2O (R12959, EC 1.8.1.-). Catalysed by dimethylaniline monooxygenase (N-oxide forming) / hypotaurine monooxygenase: CFIO01_01146, CFIO01_02678, CFIO01_03601, CFIO01_03956.
* Pyruvate <=> (R)-Lactate. Pyruvate + (R)-2-Hydroxyglutarate <=> (R)-Lactate + 2-Oxoglutarate (R11593, EC 1.1.99.40). Catalysed by (R)-2-hydroxyglutarate---pyruvate transhydrogenase: CFIO01_10052.
* Mercaptopyruvate <=> L-Cysteine. L-Cysteine + 2-Oxoglutarate <=> Mercaptopyruvate + Glutamate (R00896, EC 2.6.1.1). Catalysed by aspartate aminotransferase, cytoplasmic: CFIO01_01828, CFIO01_08161, CFIO01_11788; aspartate aminotransferase, mitochondrial: CFIO01_00705.
* Phosphoenolpyruvate <=> Pyruvate. Nucleoside triphosphate + Pyruvate <=> NDP + Phosphoenolpyruvate (R02320, EC 2.7.1.40). Catalysed by pyruvate kinase: CFIO01_09430.
* Glyoxylate <=> Glycolate. Glycolate + NAD+ <=> Glyoxylate + NADH + H+ (R00717, EC 1.1.1.26). Catalysed by glyoxylate reductase: CFIO01_00342, CFIO01_01716.
* 2-Oxoglutarate <=> Succinyl-CoA. 2-Oxoglutarate + CoA + NAD+ <=> Succinyl-CoA + CO2 + NADH + H+ (R08549, EC 1.2.1.105). Catalysed by 2-oxoglutarate dehydrogenase E1 component: CFIO01_04887, CFIO01_12493; dihydrolipoyl dehydrogenase: CFIO01_08096; 2-oxoglutarate dehydrogenase E2 component (dihydrolipoamide succinyltransferase): CFIO01_01385, CFIO01_04886.
* trans,trans-Farnesyl diphosphate <=> Squalene. 2 trans,trans-Farnesyl diphosphate + NADPH + H+ <=> Squalene + 2 Diphosphate + NADP+ (R06223, EC 2.5.1.21). Catalysed by farnesyl-diphosphate farnesyltransferase: CFIO01_04616.
* Lanosterol <=> 4,4-Dimethyl-5alpha-cholesta-8,14,24-trien-3beta-ol. Lanosterol + 6 Reduced ferredoxin + 6 H+ + 3 Oxygen <=> 4,4-Dimethyl-5alpha-cholesta-8,14,24-trien-3beta-ol + Formate + 6 Oxidized ferredoxin + 4 H2O (R12323, EC 1.14.15.36). Catalysed by sterol 14alpha-demethylase: CFIO01_02200, CFIO01_07699.
* Zymosterol <=> 5alpha-Cholesta-7,24-dien-3beta-ol (R04804, EC 5.3.3.5). Catalysed by cholestenol Delta-isomerase: CFIO01_03151, CFIO01_03870.
* Desmosterol <=> Cholesterol. Cholesterol + NADP+ <=> Desmosterol + H+ + NADPH (R01457, EC 1.3.1.72). Catalysed by Delta24-sterol reductase: CFIO01_02649, CFIO01_05044.
* 7-Dehydrodesmosterol <=> 7-Dehydrocholesterol. 7-Dehydrodesmosterol + NADPH + H+ <=> 7-Dehydrocholesterol + NADP+ (R07507, EC 1.3.1.72). Catalysed by Delta24-sterol reductase: CFIO01_02649, CFIO01_05044.
* Succinate semialdehyde <=> 2,4-Dihydroxyhept-2-enedioate. Succinate semialdehyde + Pyruvate <=> 2,4-Dihydroxyhept-2-enedioate (R01647, EC 4.1.2.52). Catalysed by 4-hydroxy-2-oxoheptanedioate aldolase: CFIO01_02213, CFIO01_05664.
* Lathosterol <=> 5alpha-Cholesta-7,24-dien-3beta-ol. Lathosterol + NADP+ <=> 5alpha-Cholesta-7,24-dien-3beta-ol + NADPH + H+ (R05703, EC 1.3.1.72). Catalysed by Delta24-sterol reductase: CFIO01_02649, CFIO01_05044.
* 2-Methylpropanoyl-CoA <=> 2-Methylprop-2-enoyl-CoA. 2-Methylpropanoyl-CoA + Acceptor <=> 2-Methylprop-2-enoyl-CoA + Reduced acceptor (R02661, EC 1.3.8.5, 1.3.8.7). Catalysed by acyl-CoA dehydrogenase: CFIO01_06041, CFIO01_06658, CFIO01_06952; short-chain 2-methylacyl-CoA dehydrogenase: CFIO01_11312.
* 2-Methylprop-2-enoyl-CoA <=> (S)-3-Hydroxyisobutyryl-CoA. 2-Methylprop-2-enoyl-CoA + H2O <=> (S)-3-Hydroxyisobutyryl-CoA (R04224, EC 4.2.1.17). Catalysed by enoyl-CoA hydratase: CFIO01_01823, CFIO01_10041.
* (S)-3-Hydroxyisobutyryl-CoA <=> (S)-3-Hydroxyisobutyrate. (S)-3-Hydroxyisobutyryl-CoA + H2O <=> CoA + (S)-3-Hydroxyisobutyrate (R05064, EC 3.1.2.4). Catalysed by 3-hydroxyisobutyryl-CoA hydrolase: CFIO01_02505.
* (S)-3-Hydroxyisobutyrate <=> (S)-Methylmalonate semialdehyde. (S)-3-Hydroxyisobutyrate + NAD+ <=> (S)-Methylmalonate semialdehyde + NADH + H+ (R05066, EC 1.1.1.31). Catalysed by 3-hydroxyisobutyrate dehydrogenase: CFIO01_01235; 3-hydroxyisobutyrate/3-hydroxypropionate dehydrogenase: CFIO01_03841, CFIO01_11654, CFIO01_11658.
* (S)-Methylmalonate semialdehyde <=> Propanoyl-CoA. (S)-Methylmalonate semialdehyde + CoA + NAD+ <=> Propanoyl-CoA + CO2 + NADH + H+ (R00935, EC 1.2.1.27). Catalysed by malonate-semialdehyde dehydrogenase (acetylating) / methylmalonate-semialdehyde dehydrogenase: CFIO01_01945, CFIO01_13242.
* (S)-Methylmalonate semialdehyde <=> Methylmalonate. (S)-Methylmalonate semialdehyde + NAD+ + H2O <=> Methylmalonate + NADH + H+ (R03869, EC 1.2.1.3). Catalysed by aldehyde dehydrogenase (NAD+): CFIO01_00375, CFIO01_00877, CFIO01_01939, CFIO01_04319, CFIO01_06659, CFIO01_07712.
* (S)-Methylmalonate semialdehyde <=> L-3-Aminoisobutanoate. L-3-Aminoisobutanoate + 2-Oxoglutarate <=> (S)-Methylmalonate semialdehyde + L-Glutamate (R04188, EC 2.6.1.22). Catalysed by 4-aminobutyrate aminotransferase / (S)-3-amino-2-methylpropionate transaminase: CFIO01_01941, CFIO01_08549, CFIO01_09240.
* 2-Methylpropanoyl-CoA <=> [Dihydrolipoyllysine-residue (2-methylpropanoyl)transferase] S-(2-methylpropanoyl)dihydrolipoyllysine. 2-Methylpropanoyl-CoA + Enzyme N6-(dihydrolipoyl)lysine <=> CoA + [Dihydrolipoyllysine-residue (2-methylpropanoyl)transferase] S-(2-methylpropanoyl)dihydrolipoyllysine (R02662, EC 2.3.1.168). Catalysed by 2-oxoisovalerate dehydrogenase E2 component (dihydrolipoyl transacylase): CFIO01_11164.
* (9Z,12Z,15Z)-Octadecatrienoic acid <=> Phosphatidylcholine. Phosphatidylcholine + H2O <=> 1-Acyl-sn-glycero-3-phosphocholine + (9Z,12Z,15Z)-Octadecatrienoic acid (R07859, EC 3.1.1.4). Catalysed by TAG lipase / steryl ester hydrolase / phospholipase A2 / LPA acyltransferase: CFIO01_09406; cytosolic phospholipase A2: CFIO01_09015.
* Phosphatidylcholine <=> Phosphatidate. Phosphatidylcholine + H2O <=> Phosphatidate + Choline (R01310, EC 3.1.4.4). Catalysed by phospholipase D1/2: CFIO01_04472, CFIO01_05649, CFIO01_07747.
* Phenylpyruvate <=> 2-Hydroxyphenylacetate. Phenylpyruvate + Oxygen <=> 2-Hydroxyphenylacetate + CO2 (R01372, EC 1.13.11.27). Catalysed by 4-hydroxyphenylpyruvate dioxygenase: CFIO01_12664.
* 2-Phenylacetamide <=> Phenylacetic acid. 2-Phenylacetamide + H2O <=> Phenylacetic acid + Ammonia (R02540, EC 3.5.1.4). Catalysed by amidase: CFIO01_01351, CFIO01_02609, CFIO01_05254, CFIO01_05937, CFIO01_06278, CFIO01_06394, CFIO01_07620, CFIO01_07700, CFIO01_07703, CFIO01_08652, CFIO01_10959, CFIO01_12677, CFIO01_12938.
* 2,5-Dihydroxybenzoate <=> Maleylpyruvate. 2,5-Dihydroxybenzoate + Oxygen <=> Maleylpyruvate (R02656, EC 1.13.11.4). Catalysed by gentisate 1,2-dioxygenase: CFIO01_05894.
* 3-Fumarylpyruvate <=> Fumarate + Pyruvate. 3-Fumarylpyruvate + H2O <=> Fumarate + Pyruvate (R01085, EC 3.7.1.5). Catalysed by acylpyruvate hydrolase: CFIO01_11049.
* Phenylacetic acid <=> 2-Hydroxyphenylacetate. Phenylacetic acid + [Reduced NADPH---hemoprotein reductase] + Oxygen <=> 2-Hydroxyphenylacetate + [Oxidized NADPH---hemoprotein reductase] + H2O (R05487, EC 1.14.14.54). Catalysed by phenylacetate 2-hydroxylase: CFIO01_05930.
* L-Phenylalanine <=> 2-Phenylacetamide. L-Phenylalanine + Oxygen <=> 2-Phenylacetamide + CO2 (R00698, EC 1.11.1.21). Catalysed by catalase-peroxidase: CFIO01_00633, CFIO01_03772.
* L-Phenylalanine <=> Phenethylamine. L-Phenylalanine <=> Phenethylamine + CO2 (R00699, EC 4.1.1.28). Catalysed by aromatic-L-amino-acid/L-tryptophan decarboxylase: CFIO01_10369.
* L-Tyrosine + 3,4-Dihydroxy-L-phenylalanine <=> Dopaquinone. 3,4-Dihydroxy-L-phenylalanine + L-Tyrosine + Oxygen <=> Dopaquinone + 3,4-Dihydroxy-L-phenylalanine + H2O (R02078, EC 1.14.18.1). Catalysed by tyrosinase: CFIO01_00121, CFIO01_00408, CFIO01_00576, CFIO01_00750, CFIO01_01072, CFIO01_01415, CFIO01_02736, CFIO01_03356, CFIO01_03581, CFIO01_03721, CFIO01_03730, CFIO01_03763, CFIO01_05091, CFIO01_05143, CFIO01_05264, CFIO01_05576, CFIO01_05578, CFIO01_05880, CFIO01_06632, CFIO01_07362, CFIO01_07616, CFIO01_08986, CFIO01_10726, CFIO01_10964, CFIO01_11228, CFIO01_11905, CFIO01_12464.
* Mandelonitrile <=> Prunasin. Prunasin + H2O <=> Mandelonitrile + D-Glucose (R02558, EC 3.2.1.21). Catalysed by beta-glucosidase: CFIO01_05950, CFIO01_10780; beta-glucosidase: CFIO01_00082, CFIO01_00757, CFIO01_00873, CFIO01_01111, CFIO01_01196, CFIO01_01628, CFIO01_01695, CFIO01_02559, CFIO01_02723, CFIO01_03712, CFIO01_05739, CFIO01_05941, CFIO01_06238, CFIO01_07155, CFIO01_07830, CFIO01_07892, CFIO01_08242, CFIO01_08890, CFIO01_09352, CFIO01_10545, CFIO01_11641, CFIO01_12408, CFIO01_13195, CFIO01_13593.
* Prunasin <=> Amygdalin. Prunasin + D-Glucose <=> Amygdalin + H2O (R02985, EC 3.2.1.21). Catalysed by beta-glucosidase: CFIO01_05950, CFIO01_10780; beta-glucosidase: CFIO01_00082, CFIO01_00757, CFIO01_00873, CFIO01_01111, CFIO01_01196, CFIO01_01628, CFIO01_01695, CFIO01_02559, CFIO01_02723, CFIO01_03712, CFIO01_05739, CFIO01_05941, CFIO01_06238, CFIO01_07155, CFIO01_07830, CFIO01_07892, CFIO01_08242, CFIO01_08890, CFIO01_09352, CFIO01_10545, CFIO01_11641, CFIO01_12408, CFIO01_13195, CFIO01_13593.
* Caffeate <=> Caffeoyl-CoA. ATP + Caffeate + CoA <=> AMP + Diphosphate + Caffeoyl-CoA (R01943, EC 6.2.1.12). Catalysed by 4-coumarate--CoA ligase: CFIO01_04869, CFIO01_06661, CFIO01_13161.
* Quercetin <=> Isoquercitrin. Isoquercitrin + H2O <=> Quercetin + beta-D-Glucose (R13065, EC 3.2.1.21). Catalysed by beta-glucosidase: CFIO01_00082, CFIO01_00757, CFIO01_00873, CFIO01_01111, CFIO01_01196, CFIO01_01628, CFIO01_01695, CFIO01_02559, CFIO01_02723, CFIO01_03712, CFIO01_05739, CFIO01_05941, CFIO01_06238, CFIO01_07155, CFIO01_07830, CFIO01_07892, CFIO01_08242, CFIO01_08890, CFIO01_09352, CFIO01_10545, CFIO01_11641, CFIO01_12408, CFIO01_13195, CFIO01_13593.
* Ferulate <=> Feruloyl-CoA. ATP + Ferulate + CoA <=> AMP + Diphosphate + Feruloyl-CoA (R02194, EC 6.2.1.12). Catalysed by 4-coumarate--CoA ligase: CFIO01_04869, CFIO01_06661, CFIO01_13161.
* Sinapate <=> Sinapoyl-CoA. ATP + Sinapate + CoA <=> AMP + Diphosphate + Sinapoyl-CoA (R02221, EC 6.2.1.12). Catalysed by 4-coumarate--CoA ligase: CFIO01_04869, CFIO01_06661, CFIO01_13161.
* 5-Hydroxyferulic acid <=> 5-Hydroxyferuloyl-CoA. 5-Hydroxyferulic acid + CoA + ATP <=> 5-Hydroxyferuloyl-CoA + AMP + Diphosphate (R06583, EC 6.2.1.12). Catalysed by 4-coumarate--CoA ligase: CFIO01_04869, CFIO01_06661, CFIO01_13161.
* 4-Coumaryl alcohol <=> p-Hydroxyphenyl lignin (R04007, EC 1.11.1.21). Catalysed by catalase-peroxidase: CFIO01_00633, CFIO01_03772.
* Coniferyl alcohol <=> Guaiacyl lignin (R02596, EC 1.11.1.21). Catalysed by catalase-peroxidase: CFIO01_00633, CFIO01_03772.
* Sinapyl alcohol <=> Syringyl lignin (R03919, EC 1.11.1.21). Catalysed by catalase-peroxidase: CFIO01_00633, CFIO01_03772.
* D-Ribulose 5-phosphate <=> D-Ribulose. ATP + D-Ribulose <=> ADP + D-Ribulose 5-phosphate (R01526, EC 2.7.1.47). Catalysed by D-ribulokinase: CFIO01_12979.
* GMP <=> GDP. GDP + H2O <=> GMP + Orthophosphate (R00328, EC 3.6.1.5). Catalysed by Golgi apyrase: CFIO01_00504.
* GDP <=> GTP. GTP + H2O <=> GDP + Orthophosphate (R00335, EC 3.6.1.5). Catalysed by Golgi apyrase: CFIO01_00504.
* Guanosine 3'-diphosphate 5'-triphosphate <=> Guanosine 3',5'-bis(diphosphate). Guanosine 3'-diphosphate 5'-triphosphate + H2O <=> Guanosine 3',5'-bis(diphosphate) + Orthophosphate (R03409, EC 3.6.1.11). Catalysed by exopolyphosphatase: CFIO01_00150.
* GDP <=> GTP. GTP + Pyruvate <=> GDP + Phosphoenolpyruvate (R00430, EC 2.7.1.40). Catalysed by pyruvate kinase: CFIO01_09430.
* GTP <=> 3',5'-Cyclic GMP. GTP <=> 3',5'-Cyclic GMP + Diphosphate (R00434, EC 4.6.1.1). Catalysed by adenylate cyclase: CFIO01_04925.
* 1,7-Dimethylxanthine <=> 1,7-Dimethyluric acid. 1,7-Dimethylxanthine + Oxygen + H2O <=> 1,7-Dimethyluric acid + Hydrogen peroxide (R07977, EC 1.17.3.2). Catalysed by xanthine dehydrogenase/oxidase: CFIO01_04805.
* dGTP <=> dGMP. dGTP + H2O <=> dGMP + Diphosphate (R01855, EC 3.6.1.-). Catalysed by XTP/dITP diphosphohydrolase: CFIO01_06907.
* Dihydrofolate <=> Folate. Dihydrofolate + NAD+ <=> Folate + NADH + H+ (R02235, EC 1.5.1.3). Catalysed by dihydrofolate reductase: CFIO01_08556.
* Folate <=> Tetrahydrofolate. Tetrahydrofolate + 2 NAD+ <=> Folate + 2 NADH + 2 H+ (R00937, EC 1.5.1.3). Catalysed by dihydrofolate reductase: CFIO01_08556.
* Tetrahydrofolate <=> 10-Formyltetrahydrofolate. 10-Formyltetrahydrofolate + H2O <=> Formate + Tetrahydrofolate (R00944, EC 3.5.1.10). Catalysed by formyltetrahydrofolate deformylase: CFIO01_02771.
* 5,10-Methylenetetrahydrofolate <=> 5-Methyltetrahydrofolate. 5-Methyltetrahydrofolate + NADP+ <=> 5,10-Methylenetetrahydrofolate + NADPH + H+ (R01224, EC 1.5.1.53). Catalysed by methylenetetrahydrofolate reductase (NADPH): CFIO01_02428, CFIO01_07029.
* Folinic acid <=> 5,10-Methenyltetrahydrofolate. ATP + Folinic acid + H+ <=> ADP + Orthophosphate + 5,10-Methenyltetrahydrofolate (R02301, EC 6.3.3.2). Catalysed by 5-formyltetrahydrofolate cyclo-ligase: CFIO01_00492.
* Tetrahydrofolate <=> 10-Formyltetrahydrofolate. L-Methionyl-tRNA + 10-Formyltetrahydrofolate <=> Tetrahydrofolate + N-Formylmethionyl-tRNA (R03940, EC 2.1.2.9). Catalysed by methionyl-tRNA formyltransferase: CFIO01_04412.
* Tetrahydrofolate <=> 5,10-Methenyltetrahydrofolate. 5'-Phosphoribosylglycinamide + 5,10-Methenyltetrahydrofolate + H2O <=> 5'-Phosphoribosyl-N-formylglycinamide + Tetrahydrofolate (R04326, EC 2.1.2.2). Catalysed by phosphoribosylglycinamide formyltransferase: CFIO01_07314.
* Folate <=> Tetrahydrofolate. Tetrahydrofolate + 2 NADP+ <=> Folate + 2 NADPH + 2 H+ (R00940, EC 1.5.1.3). Catalysed by dihydrofolate reductase: CFIO01_08556.
* Dihydrofolate <=> Folate. Dihydrofolate + NADP+ <=> Folate + NADPH + H+ (R02236, EC 1.5.1.3). Catalysed by dihydrofolate reductase: CFIO01_08556.
* Thiosulfate <=> Sulfite. Thiosulfate + Cyanide ion <=> Sulfite + Thiocyanate (R01931, EC 2.8.1.1). Catalysed by thiosulfate/3-mercaptopyruvate sulfurtransferase: CFIO01_12284.
* Sulfate <=> Adenylyl sulfate. ADP + Sulfate <=> Orthophosphate + Adenylyl sulfate (R00530, EC 2.7.7.5). Catalysed by sulfate adenylyltransferase (ADP) / ATP adenylyltransferase: CFIO01_05301.
* Adenylyl sulfate <=> P1,P4-Bis(5'-adenosyl)tetraphosphate. Adenylyl sulfate + ATP <=> Sulfate + P1,P4-Bis(5'-adenosyl)tetraphosphate (R01618, EC 2.7.7.53). Catalysed by sulfate adenylyltransferase (ADP) / ATP adenylyltransferase: CFIO01_05301.
* ADP <=> AMP. ADP + H2O <=> AMP + Orthophosphate (R00122, EC 3.6.1.5). Catalysed by Golgi apyrase: CFIO01_00504.
* AMP <=> Adenosine. ATP + Adenosine <=> ADP + AMP (R00185, EC 2.7.1.20). Catalysed by adenosine kinase: CFIO01_11813.
* AMP <=> Adenine. AMP + Diphosphate <=> Adenine + 5-Phospho-alpha-D-ribose 1-diphosphate (R00190, EC 2.4.2.7). Catalysed by adenine phosphoribosyltransferase: CFIO01_08367.
